Path2Models BMID000000141170: Methane metabolism
Organism: Vibrio parahaemolyticus serotype O3:K6 (strain RIMD 2210633)
28 reactions and 73 genes.
The model assigns no subsystems; reactions are grouped by the KEGG pathway of their KEGG reaction, so a group may be only a fragment of its pathway. Arrows are two-way because the pipeline did not curate directions.

1. D-fructose-1,6-bisphosphate D-glyceraldehyde-3-phosphate-lyase (glycerone-phosphate-forming) (MNXR2184_i), EC 4.1.2.13
   D-fructofuranose 1,6-bisphosphate(4-) <-> D-glyceraldehyde 3-phosphate + glycerone phosphate  (intracellular)
   Genes: fbaA [VP2599] or MetaCyc_GHK4_2667_MONOMER

2. ATP:glycerone phosphotransferase (MNXR1537_i), EC 2.7.1.29
   H(+) + ADP + glycerone phosphate <-> ATP + glycerone  (intracellular)
   Genes: dhaK [VP0364] or dhaL [VP0365] or MetaCyc_GHK4_375_MONOMER or MetaCyc_GHK4_376_MONOMER

3. ATP:D-fructose-6-phosphate 1-phosphotransferase (MNXR39694_i), EC 2.7.1.11
   H(+) + D-fructofuranose 1,6-bisphosphate(4-) + ADP <-> ATP + beta-D-fructofuranose 6-phosphate(2-)  (intracellular)
   Genes: pfkA [VP2855] or glpX [VP0244] or fbp [VP0313] or MetaCyc_GHK4_2962_MONOMER

4. D-Fructose-1,6-bisphosphate 1-phosphohydrolase (MNXR39683_i), EC 3.1.3.11
   H2O + D-fructofuranose 1,6-bisphosphate(4-) <-> beta-D-fructofuranose 6-phosphate(2-) + phosphate  (intracellular)
   Genes: glpX [VP0244] or fbp [VP0313] or pfkA [VP2855] or MetaCyc_GHK4_255_MONOMER or MetaCyc_GHK4_323_MONOMER

5. 3-Phosphoserine:2-oxoglutarate aminotransferase (MNXR32268_i), EC 2.6.1.52
   2-oxoglutarate + O-phospho-L-serine <-> 3-phospho-hydroxypyruvate + L-glutamate  (intracellular)
   Genes: serC [VP1247] or MetaCyc_GHK4_1296_MONOMER

6. 3-Phospho-D-glycerate:NAD+ 2-oxidoreductase (MNXR4184_i), EC 1.1.1.95
   H(+) + NADH(2-) + 3-phospho-hydroxypyruvate <-> 3-phospho-D-glycerate + NAD(+)  (intracellular)
   Genes: serA [VP2593] or MetaCyc_GHK4_2661_MONOMER

7. 2-Phospho-D-glycerate 2,3-phosphomutase (MNXR4195_i), EC 5.4.2.1, 5.4.2.4
   3-phospho-D-glycerate <-> 2-phospho-D-glycerate  (intracellular)
   Genes: cobC [VP1307] or VP_RS06670 [VP1371] or gpmM [VP2829] or MetaCyc_GHK4_1422_MONOMER or MetaCyc_GHK4_2936_MONOMER

8. 2-phospho-D-glycerate hydro-lyase (phosphoenolpyruvate-forming) (MNXR1898_i), EC 4.2.1.11
   H2O + phosphoenolpyruvate <-> 2-phospho-D-glycerate  (intracellular)
   Genes: eno [VP2561] or MetaCyc_GHK4_2629_MONOMER

9. (S)-malate:NAD+ oxidoreductase (MNXR3464_i), EC 1.1.1.299, 1.1.1.37, 1.1.1.38
   H(+) + NADH(2-) + oxaloacetate <-> NAD(+) + (S)-malate  (intracellular)
   Genes: mdh [VP0325] or MetaCyc_GHK4_2861_MONOMER or MetaCyc_GHK4_336_MONOMER

10. D-Glycerate:NAD+ 2-oxidoreductase (MNXR2769_i), EC 1.1.1.26, 1.1.1.29, 1.1.1.79, 1.1.1.81
   H(+) + NADH(2-) + 3-hydroxypyruvate <-> D-glycerate + NAD(+)  (intracellular)
   Genes: VP_RS13140 [VP2678]

11. Formate:NAD+ oxidoreductase (MNXR2200_i), EC 1.2.1.2
   formate + NAD(+) <-> NADH(2-) + CO(2)  (intracellular)
   Genes: VP_RS07325 [VP1513] or fdh3B [VP1514] or VP_RS07335 [VP1515] or fdhF [VPA0485] or MetaCyc_GHK4_3717_MONOMER or MetaCyc_GHK4_4218_MONOMER or MetaCyc_GHK4_1564_MONOMER or MetaCyc_GHK4_1565_MONOMER or MetaCyc_GHK4_1566_MONOMER

12. phosphate:oxaloacetate carboxy-lyase (adding phosphate;phosphoenolpyruvate-forming) (MNXR4381_i), EC 4.1.1.31
   H(+) + oxaloacetate + phosphate <-> CO(2) + H2O + phosphoenolpyruvate  (intracellular)
   Genes: ppc [VP2761] or pckA [VP0129]

13. pyruvate:ferredoxin 2-oxidoreductase (CoA-acetylating) (MNXR56605_i), EC 1.2.7.-, 1.2.7.1
   H(+) + CO(2) + reduced ferredoxin + acetyl-CoA(4-) <-> CoA + oxidized ferredoxin + pyruvate  (intracellular)
   Genes: pflB [VP0994] or lpdA [VP2517] or aceF [VP2518] or aceE [VP2519] or VP_RS18295 [VPA0645] or VP_RS18300 [VPA0646] or pdhA [VPA0647] or VP_RS22655 [VPA1567]

14. ATP:pyruvate,water phosphotransferase (MNXR4414_i), EC 2.7.9.2
   H2O + pyruvate + ATP <-> 2 H(+) + AMP + phosphoenolpyruvate + phosphate  (intracellular)
   Genes: ppsA [VPA0372] or pykF [VP0356] or pyk [VP2039] or pyk [VPA0823] or MetaCyc_GHK4_3604_MONOMER

15. formate:NADP+ oxidoreductase (MNXR6148_i), EC 1.2.1.2, 1.2.1.43
   formate + NADP(+) <-> CO(2) + NADPH  (intracellular)
   Genes: VP_RS07325 [VP1513] or fdh3B [VP1514] or VP_RS07335 [VP1515] or fdhF [VPA0485] or MetaCyc_GHK4_3717_MONOMER or MetaCyc_GHK4_4218_MONOMER or MetaCyc_GHK4_1564_MONOMER or MetaCyc_GHK4_1565_MONOMER or MetaCyc_GHK4_1566_MONOMER

16. S-(hydroxymethyl)glutathione dehydrogenase (MNXR2062_i), EC 1.-.-.-, 1.1.1.284
   H(+) + NADH(2-) + S-formylglutathionate(1-) <-> S-(hydroxymethyl)glutathione(1-) + NAD(+)  (intracellular)
   Genes: VP_RS15585 [VPA0071]

17. S-(hydroxymethyl)glutathione synthase (MNXR2064_i), EC 4.4.1.22
   formaldehyde + glutathione <-> S-(hydroxymethyl)glutathione(1-)  (intracellular)

18. methanol:NAD+ oxidoreductase (MNXR640_i), EC 1.1.1.244
   H(+) + NADH(2-) + formaldehyde <-> methanol + NAD(+)  (intracellular)
   Genes: katE1 [VPA0305] or katG [VPA0453] or katG [VPA0768] or katE2 [VPA1418]

19. Methanol:oxygen oxidereductase (MNXR10335_i), EC 1.1.3.13
   hydrogen peroxide + formaldehyde <-> methanol + dioxygen  (intracellular)
   Genes: katE1 [VPA0305] or katG [VPA0453] or katG [VPA0768] or katE2 [VPA1418]

20. methanol:ferricytochrome-c oxidoreductase (MNXR14745_i), EC 1.1.2.7
   2 H(+) + 2 ferrocytochrome c + formaldehyde <-> methanol + 2 ferricytochrome c  (intracellular)
   Genes: katE1 [VPA0305] or katG [VPA0453] or katG [VPA0768] or katE2 [VPA1418]

21. O-phospho-L-serine phosphohydrolase (MNXR4486_i), EC 3.1.3.2, 3.1.3.26, 3.1.3.3, 3.1.3.8
   H2O + O-phospho-L-serine <-> L-serine + phosphate  (intracellular)
   Genes: serB [VP2431] or MetaCyc_GHK4_2488_MONOMER

22. L-Serine:glyoxylate aminotransferase (MNXR5465_i), EC 2.6.1.45
   L-serine + glyoxylate <-> glycine + 3-hydroxypyruvate  (intracellular)
   Genes: VP_RS13315 [VP2714] or glyA [VP0715] or VP_RS19025 [VPA0803]

23. 5,10-Methylenetetrahydrofolate:glycine hydroxymethyltransferase (MNXR2619_i), EC 2.1.2.1
   (6R)-5,10-methylenetetrahydrofolate + H2O + glycine <-> L-serine + (6S)-5,6,7,8-tetrahydrofolate  (intracellular)
   Genes: glyA [VP0715] or VP_RS19025 [VPA0803] or gcvT [VPA0805] or MetaCyc_GHK4_4036_MONOMER or MetaCyc_GHK4_734_MONOMER

24. 5,10-methylenetetrahydromethanopterin:glycine hydroxymethyltransferase (MNXR18595_i), EC 2.1.2.-, 2.1.2.1
   H2O + glycine + 5,10-methylenetetrahydromethanopterin(3-) <-> L-serine + 5,6,7,8-tetrahydromethanopterin(3-)  (intracellular)
   Genes: glyA [VP0715] or VP_RS19025 [VPA0803]

25. acetyl-CoA:phosphate acetyltransferase (MNXR4502_i), EC 2.3.1.8
   CoA + acetyl phosphate(2-) <-> acetyl-CoA(4-) + phosphate  (intracellular)
   Genes: pta [VP2083] or MetaCyc_GHK4_2138_MONOMER

26. Acetate:CoA ligase (AMP-forming) (MNXR453_i), EC 6.2.1.1
   diphosphate(3-) + AMP + acetyl-CoA(4-) <-> CoA + acetate + ATP  (intracellular)
   Genes: acs [VP2878] or MetaCyc_GHK4_3807_MONOMER or MetaCyc_GHK4_4398_MONOMER or MetaCyc_GHK4_2985_MONOMER

27. ATP:acetate phosphotransferase (MNXR390_i), EC 2.7.2.1, 2.7.2.15
   acetyl phosphate(2-) + ADP <-> acetate + ATP  (intracellular)
   Genes: VP_RS10125 [VP2082] or VP_RS18135 [VPA0611] or MetaCyc_GHK4_3844_MONOMER or MetaCyc_GHK4_2137_MONOMER

28. S-Formylglutathione hydrolase (MNXR4826_i), EC 3.1.2.12
   H2O + S-formylglutathionate(1-) <-> H(+) + formate + glutathione  (intracellular)
   Genes: fghA [VPA0070]